Purine metabolism - Marinobacter nauticus VT8
KEGG pathway maq00230
Organism: Marinobacter nauticus VT8 (Prokaryotes > Bacteria > other Gammaproteobacteria > Marinobacter)
Projected from a reference pathway through KEGG orthologs, so not all of it need apply to this organism.
Class: Metabolism > Nucleotide metabolism

De novo purine biosynthesis, PRPP + glutamine => IMP (module M00048, complete in this genome):
Step 1: 5-Phospho-alpha-D-ribose 1-diphosphate + L-Glutamine => 5-Phosphoribosylamine. 5-Phosphoribosylamine + Diphosphate + L-Glutamate <=> L-Glutamine + 5-Phospho-alpha-D-ribose 1-diphosphate + H2O (R01072, EC 2.4.2.14). Catalysed by amidophosphoribosyltransferase: Maqu_1552.
Step 2: 5-Phosphoribosylamine => 5'-Phosphoribosylglycinamide. ATP + 5-Phosphoribosylamine + Glycine <=> ADP + Orthophosphate + 5'-Phosphoribosylglycinamide (R04144, EC 6.3.4.13). Catalysed by phosphoribosylamine---glycine ligase: Maqu_3451.
Step 3: 5'-Phosphoribosylglycinamide => 5'-Phosphoribosyl-N-formylglycinamide. 10-Formyltetrahydrofolate + 5'-Phosphoribosylglycinamide <=> Tetrahydrofolate + 5'-Phosphoribosyl-N-formylglycinamide (R04325, EC 2.1.2.2). Catalysed by phosphoribosylglycinamide formyltransferase 1: Maqu_0945. Alternatively: Formate + ATP + 5'-Phosphoribosylglycinamide <=> ADP + Orthophosphate + 5'-Phosphoribosyl-N-formylglycinamide (R06974, EC 6.3.1.21). Catalysed by phosphoribosylglycinamide formyltransferase 2: Maqu_2478.
Step 4: 5'-Phosphoribosyl-N-formylglycinamide => 2-(Formamido)-N1-(5'-phosphoribosyl)acetamidine. ATP + 5'-Phosphoribosyl-N-formylglycinamide + L-Glutamine + H2O <=> ADP + Orthophosphate + 2-(Formamido)-N1-(5'-phosphoribosyl)acetamidine + L-Glutamate (R04463, EC 6.3.5.3). Catalysed by phosphoribosylformylglycinamidine synthase: Maqu_2484.
Step 5: 2-(Formamido)-N1-(5'-phosphoribosyl)acetamidine => Aminoimidazole ribotide. ATP + 2-(Formamido)-N1-(5'-phosphoribosyl)acetamidine <=> ADP + Orthophosphate + Aminoimidazole ribotide (R04208, EC 6.3.3.1). Catalysed by phosphoribosylformylglycinamidine cyclo-ligase: Maqu_0946.
Step 6: Aminoimidazole ribotide => 5-Carboxyamino-1-(5-phospho-D-ribosyl)imidazole. ATP + Aminoimidazole ribotide + HCO3- <=> ADP + Orthophosphate + 5-Carboxyamino-1-(5-phospho-D-ribosyl)imidazole (R07404, EC 6.3.4.18). Catalysed by 5-(carboxyamino)imidazole ribonucleotide synthase: Maqu_2022.
Step 7: 5-Carboxyamino-1-(5-phospho-D-ribosyl)imidazole <=> 1-(5-Phospho-D-ribosyl)-5-amino-4-imidazolecarboxylate (R07405, EC 5.4.99.18). Catalysed by 5-(carboxyamino)imidazole ribonucleotide mutase: Maqu_2021.
Step 8: 1-(5-Phospho-D-ribosyl)-5-amino-4-imidazolecarboxylate <=> 1-(5'-Phosphoribosyl)-5-amino-4-(N-succinocarboxamide)-imidazole. ATP + 1-(5-Phospho-D-ribosyl)-5-amino-4-imidazolecarboxylate + L-Aspartate <=> ADP + Orthophosphate + 1-(5'-Phosphoribosyl)-5-amino-4-(N-succinocarboxamide)-imidazole (R04591, EC 6.3.2.6). Catalysed by phosphoribosylaminoimidazole-succinocarboxamide synthase: Maqu_1689.
Step 9: 1-(5'-Phosphoribosyl)-5-amino-4-(N-succinocarboxamide)-imidazole <=> 1-(5'-Phosphoribosyl)-5-amino-4-imidazolecarboxamide. 1-(5'-Phosphoribosyl)-5-amino-4-(N-succinocarboxamide)-imidazole <=> Fumarate + 1-(5'-Phosphoribosyl)-5-amino-4-imidazolecarboxamide (R04559, EC 4.3.2.2). Catalysed by adenylosuccinate lyase: Maqu_1764.
Step 10: 1-(5'-Phosphoribosyl)-5-amino-4-imidazolecarboxamide => 1-(5'-Phosphoribosyl)-5-formamido-4-imidazolecarboxamide. 10-Formyltetrahydrofolate + 1-(5'-Phosphoribosyl)-5-amino-4-imidazolecarboxamide <=> Tetrahydrofolate + 1-(5'-Phosphoribosyl)-5-formamido-4-imidazolecarboxamide (R04560, EC 2.1.2.3). Catalysed by phosphoribosylaminoimidazolecarboxamide formyltransferase / IMP cyclohydrolase: Maqu_3450.
Step 11: 1-(5'-Phosphoribosyl)-5-formamido-4-imidazolecarboxamide <=> IMP. IMP + H2O <=> 1-(5'-Phosphoribosyl)-5-formamido-4-imidazolecarboxamide (R01127, EC 3.5.4.10). Catalysed by phosphoribosylaminoimidazolecarboxamide formyltransferase / IMP cyclohydrolase: Maqu_3450.

Guanine ribonucleotide biosynthesis, IMP => GDP,GTP (module M00050, complete in this genome):
Step 1: IMP => Xanthosine 5'-phosphate. IMP + NAD+ + H2O <=> Xanthosine 5'-phosphate + NADH + H+ (R01130, EC 1.1.1.205). Catalysed by IMP dehydrogenase: Maqu_1728.
Step 2: Xanthosine 5'-phosphate => GMP. ATP + Xanthosine 5'-phosphate + Ammonia <=> AMP + Diphosphate + GMP (R01230, EC 6.3.5.2). Catalysed by GMP synthase (glutamine-hydrolysing): Maqu_1727, Maqu_2155. Alternatively: ATP + Xanthosine 5'-phosphate + L-Glutamine + H2O <=> AMP + Diphosphate + GMP + L-Glutamate (R01231, EC 6.3.5.2). Catalysed by GMP synthase (glutamine-hydrolysing): Maqu_1727, Maqu_2155.
Step 3: GMP <=> GDP. ATP + GMP <=> ADP + GDP (R00332, EC 2.7.4.8). Catalysed by guanylate kinase: Maqu_0634.
Step 4: GDP <=> GTP. ATP + GDP <=> ADP + GTP (R00330, EC 2.7.4.6). Catalysed by nucleoside-diphosphate kinase: Maqu_1123.

Adenine ribonucleotide biosynthesis, IMP => ADP,ATP (module M00049, complete in this genome):
Step 1: IMP => N6-(1,2-Dicarboxyethyl)-AMP. GTP + IMP + L-Aspartate <=> GDP + Orthophosphate + N6-(1,2-Dicarboxyethyl)-AMP (R01135, EC 6.3.4.4). Catalysed by adenylosuccinate synthase: Maqu_2764.
Step 2: N6-(1,2-Dicarboxyethyl)-AMP => AMP. N6-(1,2-Dicarboxyethyl)-AMP <=> Fumarate + AMP (R01083, EC 4.3.2.2). Catalysed by adenylosuccinate lyase: Maqu_1764.
Step 3: AMP <=> ADP. ATP + AMP <=> 2 ADP (R00127, EC 2.7.4.3). Catalysed by adenylate kinase: Maqu_2232.
Step 4: ADP <=> ATP. ATP + NDP <=> ADP + Nucleoside triphosphate (R00331, EC 2.7.4.6). Catalysed by nucleoside-diphosphate kinase: Maqu_1123.

Deoxyribonucleotide biosynthesis, ADP/GDP/CDP/UDP => dATP/dGTP/dCTP/dUTP (module M00053, complete in this genome):
Step 1: ADP => dADP. dADP + Thioredoxin disulfide + H2O <=> Thioredoxin + ADP (R02017, EC 1.17.4.1). Catalysed by ribonucleoside-diphosphate reductase alpha chain: Maqu_1085, Maqu_3857; ribonucleoside-diphosphate reductase beta chain: Maqu_3856.
Step 2: dADP <=> dATP. ATP + dADP <=> ADP + dATP (R01137, EC 2.7.4.6). Catalysed by nucleoside-diphosphate kinase: Maqu_1123.
Step 3: New starting compound: GDP => dGDP. dGDP + Thioredoxin disulfide + H2O <=> GDP + Thioredoxin (R02019, EC 1.17.4.1). Catalysed by ribonucleoside-diphosphate reductase alpha chain: Maqu_1085, Maqu_3857; ribonucleoside-diphosphate reductase beta chain: Maqu_3856.
Step 4: dGDP <=> dGTP. ATP + dGDP <=> ADP + dGTP (R01857, EC 2.7.4.6). Catalysed by nucleoside-diphosphate kinase: Maqu_1123.
Step 5: New starting compound: CDP => dCDP. dCDP + Thioredoxin disulfide + H2O <=> Thioredoxin + CDP (R02024, EC 1.17.4.1). Catalysed by ribonucleoside-diphosphate reductase alpha chain: Maqu_1085, Maqu_3857; ribonucleoside-diphosphate reductase beta chain: Maqu_3856.
Step 6: dCDP => dCTP. ATP + dCDP <=> ADP + dCTP (R02326, EC 2.7.4.6). Catalysed by nucleoside-diphosphate kinase: Maqu_1123.
Step 7: New starting compound: UDP => dUDP. dUDP + Thioredoxin disulfide + H2O <=> Thioredoxin + UDP (R02018, EC 1.17.4.1). Catalysed by ribonucleoside-diphosphate reductase alpha chain: Maqu_1085, Maqu_3857; ribonucleoside-diphosphate reductase beta chain: Maqu_3856.
Step 8: dUDP => dUTP. ATP + dUDP <=> ADP + dUTP (R02331, EC 2.7.4.6). Catalysed by nucleoside-diphosphate kinase: Maqu_1123.

Adenine ribonucleotide degradation, AMP => Urate (module M00958, partly present):
Step 1: AMP => IMP. Reaction R00181. No gene is listed for this step.
Step 2: IMP => Inosine. IMP + H2O <=> Inosine + Orthophosphate (R01126, EC 3.1.3.5, 3.1.3.-). Catalysed by 5'-nucleotidase: Maqu_1307; 5'/3'-nucleotidase: Maqu_0926; 5'-nucleotidase / UDP-sugar diphosphatase: Maqu_0357; GMP/IMP 5'-nucleotidase: Maqu_3751.
Step 3: From the substrate of step 1: AMP => Adenosine. AMP + H2O <=> Adenosine + Orthophosphate (R00183, EC 3.1.3.5). Catalysed by 5'-nucleotidase: Maqu_1307; 5'/3'-nucleotidase: Maqu_0926; 5'-nucleotidase / UDP-sugar diphosphatase: Maqu_0357.
Step 4: Adenosine => Inosine. Adenosine + H2O <=> Inosine + Ammonia (R01560, EC 3.5.4.4). Catalysed by purine-nucleoside/S-methyl-5'-thioadenosine phosphorylase / adenosine deaminase: Maqu_0879.
Step 5: Inosine <=> Hypoxanthine. Inosine + Orthophosphate <=> Hypoxanthine + alpha-D-Ribose 1-phosphate (R01863, EC 2.4.2.1). Catalysed by purine-nucleoside/S-methyl-5'-thioadenosine phosphorylase / adenosine deaminase: Maqu_0879; purine/pyrimidine-nucleoside phosphorylase: Maqu_2862.
Step 6: Hypoxanthine => Xanthine. Reaction R01768 or R01769. No gene is listed for this step.
Step 7: Xanthine => Urate. Reaction R02103 or R02107. No gene is listed for this step.

Guanine ribonucleotide degradation, GMP => Urate (module M00959, partly present):
Step 1: GMP => Guanosine. GMP + H2O <=> Guanosine + Orthophosphate (R01227, EC 3.1.3.5, 3.1.3.-). Catalysed by 5'-nucleotidase: Maqu_1307; 5'/3'-nucleotidase: Maqu_0926; 5'-nucleotidase / UDP-sugar diphosphatase: Maqu_0357; GMP/IMP 5'-nucleotidase: Maqu_3751.
Step 2: Guanosine <=> Guanine. Guanosine + Orthophosphate <=> Guanine + alpha-D-Ribose 1-phosphate (R02147, EC 2.4.2.1). Catalysed by purine-nucleoside/S-methyl-5'-thioadenosine phosphorylase / adenosine deaminase: Maqu_0879; purine/pyrimidine-nucleoside phosphorylase: Maqu_2862.
Step 3: Guanine => Xanthine. Reaction R01676. No gene is listed for this step.
Step 4: Xanthine => Urate. Reaction R02103 or R02107. No gene is listed for this step.

Further reactions:
* D-Ribose 5-phosphate => 5-Phospho-alpha-D-ribose 1-diphosphate. ATP + D-Ribose 5-phosphate <=> AMP + 5-Phospho-alpha-D-ribose 1-diphosphate (R01049, EC 2.7.6.1). Catalysed by ribose-phosphate pyrophosphokinase: Maqu_2365.
* 1-(5'-Phosphoribosyl)-5-amino-4-imidazolecarboxamide <=> 5-Amino-4-imidazolecarboxyamide. 1-(5'-Phosphoribosyl)-5-amino-4-imidazolecarboxamide + Diphosphate <=> 5-Amino-4-imidazolecarboxyamide + 5-Phospho-alpha-D-ribose 1-diphosphate (R04378, EC 2.4.2.7). Catalysed by adenine phosphoribosyltransferase: Maqu_2814.
* AMP => Adenine. AMP + H2O <=> Adenine + D-Ribose 5-phosphate (R00182, EC 3.2.2.4). Catalysed by pyrimidine/purine-5'-nucleotide nucleosidase: Maqu_3650.
* Hypoxanthine => IMP. IMP + Diphosphate <=> Hypoxanthine + 5-Phospho-alpha-D-ribose 1-diphosphate (R01132, EC 2.4.2.8). Catalysed by hypoxanthine phosphoribosyltransferase: Maqu_3593.
* dAMP <=> dADP. ATP + dAMP <=> ADP + dADP (R01547, EC 2.7.4.3). Catalysed by adenylate kinase: Maqu_2232.
* dAMP <=> Deoxyadenosine. dAMP + H2O <=> Deoxyadenosine + Orthophosphate (R02088, EC 3.1.3.5, 3.1.3.89). Catalysed by 5'-nucleotidase: Maqu_1307; 5'/3'-nucleotidase: Maqu_0926; 5'-deoxynucleotidase: Maqu_0157; 5'-nucleotidase / UDP-sugar diphosphatase: Maqu_0357.
* AMP <=> Adenine. AMP + Diphosphate <=> Adenine + 5-Phospho-alpha-D-ribose 1-diphosphate (R00190, EC 2.4.2.7). Catalysed by adenine phosphoribosyltransferase: Maqu_2814.
* Adenosine <=> Adenine. Adenosine + Orthophosphate <=> Adenine + alpha-D-Ribose 1-phosphate (R01561, EC 2.4.2.1). Catalysed by purine-nucleoside/S-methyl-5'-thioadenosine phosphorylase / adenosine deaminase: Maqu_0879; purine/pyrimidine-nucleoside phosphorylase: Maqu_2862.
* Xanthine => Xanthosine 5'-phosphate. Xanthosine 5'-phosphate + Diphosphate <=> Xanthine + 5-Phospho-alpha-D-ribose 1-diphosphate (R02142, EC 2.4.2.8). Catalysed by hypoxanthine phosphoribosyltransferase: Maqu_3593.
* Xanthosine 5'-phosphate => Xanthosine. Xanthosine 5'-phosphate + H2O <=> Xanthosine + Orthophosphate (R02719, EC 3.1.3.5). Catalysed by 5'-nucleotidase: Maqu_1307; 5'/3'-nucleotidase: Maqu_0926; 5'-nucleotidase / UDP-sugar diphosphatase: Maqu_0357.
* Xanthosine <=> Xanthine. Xanthosine + Orthophosphate <=> Xanthine + alpha-D-Ribose 1-phosphate (R02297, EC 2.4.2.1). Catalysed by purine/pyrimidine-nucleoside phosphorylase: Maqu_2862.
* Urea => HCO3- + Ammonia. Urea + 2 H2O <=> HCO3- + 2 Ammonia (R13420, EC 3.5.1.5). Catalysed by urease subunit alpha: Maqu_2993; urease subunit beta: Maqu_2994; urease subunit gamma: Maqu_2995.
* P1,P4-Bis(5'-adenosyl)tetraphosphate => ADP. P1,P4-Bis(5'-adenosyl)tetraphosphate + H2O <=> 2 ADP (R00125, EC 3.6.1.41). Catalysed by bis(5'-nucleosyl)-tetraphosphatase (symmetrical): Maqu_3506.
* ATP => AMP. ATP + H2O <=> AMP + Diphosphate (R00087, EC 3.6.1.9). Catalysed by nucleoside triphosphate diphosphatase: Maqu_2237.
* ATP => 3',5'-Cyclic AMP. ATP <=> 3',5'-Cyclic AMP + Diphosphate (R00089, EC 4.6.1.1). Catalysed by adenylate cyclase: Maqu_1100; adenylate cyclase, class 1: Maqu_0492.
* 3',5'-Cyclic AMP => AMP. 3',5'-Cyclic AMP + H2O <=> AMP (R00191, EC 3.1.4.53). Catalysed by 3',5'-cyclic-AMP phosphodiesterase: Maqu_0806.
* Guanine => GMP. GMP + Diphosphate <=> Guanine + 5-Phospho-alpha-D-ribose 1-diphosphate (R01229, EC 2.4.2.8). Catalysed by hypoxanthine phosphoribosyltransferase: Maqu_3593.
* dGTP => dGMP. dGTP + H2O <=> dGMP + Diphosphate (R01855, EC 3.6.1.-). Catalysed by XTP/dITP diphosphohydrolase: Maqu_0529.
* dGMP <=> Deoxyguanosine. dGMP + H2O <=> Deoxyguanosine + Orthophosphate (R01968, EC 3.1.3.5, 3.1.3.89). Catalysed by 5'-nucleotidase: Maqu_1307; 5'/3'-nucleotidase: Maqu_0926; 5'-deoxynucleotidase: Maqu_0157; 5'-nucleotidase / UDP-sugar diphosphatase: Maqu_0357.
* dGMP <=> dGDP. ATP + dGMP <=> ADP + dGDP (R02090, EC 2.7.4.8). Catalysed by guanylate kinase: Maqu_0634.
* N6-Succino-2-amino-2'-deoxyadenylate => dZMP. N6-Succino-2-amino-2'-deoxyadenylate <=> dZMP + Fumarate (R12851, EC 4.3.2.2). Catalysed by adenylosuccinate lyase: Maqu_1764.
* dZMP => dZDP. dZMP + ATP <=> dZDP + ADP (R12852, EC 2.7.4.8). Catalysed by guanylate kinase: Maqu_0634.
* dZDP => dZTP. dZDP + ATP <=> dZTP + ADP (R12853, EC 2.7.4.6). Catalysed by nucleoside-diphosphate kinase: Maqu_1123.
* GTP => GMP. GTP + H2O <=> GMP + Diphosphate (R00426, EC 3.6.1.9). Catalysed by nucleoside triphosphate diphosphatase: Maqu_2237.
* GTP => Guanosine 3'-diphosphate 5'-triphosphate. ATP + GTP <=> AMP + Guanosine 3'-diphosphate 5'-triphosphate (R00429, EC 2.7.6.5). Catalysed by GTP pyrophosphokinase: Maqu_2238; GTP diphosphokinase / guanosine-3',5'-bis(diphosphate) 3'-diphosphatase: Maqu_0636.
* Guanosine 3'-diphosphate 5'-triphosphate <=> Guanosine 3',5'-bis(diphosphate). Guanosine 3'-diphosphate 5'-triphosphate + H2O <=> Guanosine 3',5'-bis(diphosphate) + Orthophosphate (R03409, EC 3.6.1.11, 3.6.1.40). Catalysed by exopolyphosphatase / guanosine-5'-triphosphate,3'-diphosphate pyrophosphatase: Maqu_0474.
* Guanosine 3',5'-bis(diphosphate) <=> GDP. Guanosine 3',5'-bis(diphosphate) + H2O <=> GDP + Diphosphate (R00336, EC 3.1.7.2). Catalysed by GTP diphosphokinase / guanosine-3',5'-bis(diphosphate) 3'-diphosphatase: Maqu_0636.
* GTP => 3',5'-Cyclic GMP. GTP <=> 3',5'-Cyclic GMP + Diphosphate (R00434, EC 4.6.1.1). Catalysed by adenylate cyclase: Maqu_1100; adenylate cyclase, class 1: Maqu_0492.
* IDP <=> ITP. ATP + IDP <=> ADP + ITP (R00722, EC 2.7.4.6). Catalysed by nucleoside-diphosphate kinase: Maqu_1123.
* ITP => IMP. ITP + H2O <=> IMP + Diphosphate (R00720, EC 3.6.1.66). Catalysed by XTP/dITP diphosphohydrolase: Maqu_0529; nucleoside triphosphate diphosphatase: Maqu_2237.
* ADP-ribose => D-Ribose 5-phosphate. ADP-ribose + H2O <=> AMP + D-Ribose 5-phosphate (R01054, EC 3.6.1.13, 3.6.1.-). Catalysed by ADP-ribose diphosphatase: Maqu_0804.
* alpha-D-Ribose 1-phosphate <=> D-Ribose 5-phosphate (R01057, EC 5.4.2.2). Catalysed by phosphomannomutase / phosphoglucomutase: Maqu_3561.
* XTP => Xanthosine 5'-phosphate. XTP + H2O <=> Xanthosine 5'-phosphate + Diphosphate (R02720, EC 3.6.1.66). Catalysed by XTP/dITP diphosphohydrolase: Maqu_0529.
* dIDP <=> dITP. ATP + dIDP <=> ADP + dITP (R03530, EC 2.7.4.6). Catalysed by nucleoside-diphosphate kinase: Maqu_1123.
* dITP => 2'-Deoxyinosine 5'-phosphate. dITP + H2O <=> 2'-Deoxyinosine 5'-phosphate + Diphosphate (R03531, EC 3.6.1.66). Catalysed by XTP/dITP diphosphohydrolase: Maqu_0529.
* 3'-AMP => Adenosine. 3'-AMP + H2O <=> Adenosine + Orthophosphate (R01562, EC 3.1.3.6). Catalysed by 5'/3'-nucleotidase: Maqu_0926.
* Guanosine 3'-phosphate => Guanosine. Guanosine 3'-phosphate + H2O <=> Guanosine + Orthophosphate (R02148, EC 3.1.3.6). Catalysed by 5'/3'-nucleotidase: Maqu_0926.
* Sulfate => Adenylyl sulfate. ATP + Sulfate <=> Diphosphate + Adenylyl sulfate (R00529, EC 2.7.7.4). Catalysed by sulfate adenylyltransferase subunit 1: Maqu_2623, Maqu_2735; sulfate adenylyltransferase subunit 2: Maqu_2624, Maqu_2734.
* Adenylyl sulfate => 3'-Phosphoadenylyl sulfate. ATP + Adenylyl sulfate <=> ADP + 3'-Phosphoadenylyl sulfate (R00509, EC 2.7.1.25). Catalysed by adenylylsulfate kinase: Maqu_2622.

Modules complete in this genome:
* De novo purine biosynthesis, PRPP + glutamine => IMP (M00048)
* Adenine ribonucleotide biosynthesis, IMP => ADP,ATP (M00049)
* Guanine ribonucleotide biosynthesis, IMP => GDP,GTP (M00050)
* Deoxyribonucleotide biosynthesis, ADP/GDP/CDP/UDP => dATP/dGTP/dCTP/dUTP (M00053)
* PRPP biosynthesis, ribose-5P => PRPP (M00005)
